Intracellular demand in Escherichia coli (genome 562.58444)
Subsystem of BiGGr 562_58444, a genome-scale metabolic model of Escherichia coli (genome 562.58444). It holds 6 reactions.
The model file names no subsystems; reactions are grouped by the subsystem or pathway that their identifiers have in BiGG, VMH, KEGG or MetaCyc, so a group may be only a fragment of its pathway.

Boundary reactions, cytosol, leaves the system: S-adenosyl-4-methylthio-2-oxobutanoate; 5-deoxy-D-ribose; oxamate; ammonioacetaldehyde; p-cresol; (2R,4S)-2-methyltetrahydrofuran-2,3,3,4-tetrol.